# Cardiolipin Biosynthesis CL(a-13:0/16:0/i-18:0/22:0) (SMP0234825)

Organism: Homo sapiens
Category: Metabolite Pathway / Metabolic

## Reactions among these elements
1. Dihydroxyacetone phosphate + NADH => Glycerol 3-phosphate + NAD; enzyme: Glycerol-3-phosphate dehydrogenase [NAD(+)], cytoplasmic (GPD1)
2. Anteisotridecanoyl-CoA + Glycerol 3-phosphate => Coenzyme A + LysoPA(a-13:0/0:0); enzyme: Glycerol-3-phosphate acyltransferase (GPAM)

## Proteins
Glycerol-3-phosphate dehydrogenase [NAD(+)], cytoplasmic (GPD1, P21695); 1-Acyl-sn-glycerol-3-phosphate acyltransferase epsilon (AGPAT5, Q9NUQ2); Phosphatidate cytidylyltransferase 2 (CDS2, O95674); CDP-diacylglycerol--glycerol-3-phosphate 3-phosphatidyltransferase, mitochondrial (PGS1, Q32NB8); Phosphatidylglycerophosphatase and protein-tyrosine phosphatase 1 (PTPMT1, Q8WUK0); Cardiolipin synthase (CRLS1, Q9UJA2); Glycerol-3-phosphate acyltransferase

## Genes in the diagram
GPAM

## Metabolites
Anteisotridecanoyl-CoA; Coenzyme A; Cytidine monophosphate; Cytidine triphosphate; Dihydroxyacetone phosphate; Glycerol 3-phosphate; Hydrogen Ion; LysoPA(a-13:0/0:0); NAD; NADH; PG(16:0/16:0); Phosphate; Pyrophosphate; Water

## Description
Cardiolipin (CL) is an important component of the inner mitochondrial membrane where it constitutes about 20% of the total lipid composition. It is essential for the optimal function of numerous enzymes that are involved in mitochondrial energy metabolism (Wikipedia). Cardiolipin biosynthesis occurs mainly in the mitochondria, but there also exists an alternative synthesis route for CDP-diacylglycerol that takes place in the endoplasmic reticulum. This second route may supplement this pathway. All membrane-localized enzymes are coloured dark green in the image. First, dihydroxyacetone phosphate (or glycerone phosphate) from glycolysis is used by the cytosolic enzyme glycerol-3-phosphate dehydrogenase [NAD(+)] to synthesize sn-glycerol 3-phosphate. Second, the mitochondrial outer membrane enzyme glycerol-3-phosphate acyltransferase esterifies an acyl-group to the sn-1 position of sn-glycerol 3-phosphate to form 1-acyl-sn-glycerol 3-phosphate (lysophosphatidic acid or LPA). Third, the enzyme 1-acyl-sn-glycerol-3-phosphate acyltransferase converts LPA into phosphatidic acid (PA or 1,2-diacyl-sn-glycerol 3-phosphate) by esterifying an acyl-group to the sn-2 position of the glycerol backbone. PA is then transferred to the inner mitochondrial membrane to continue cardiolipin synthesis. Fourth, magnesium-dependent phosphatidate cytidylyltransferase catalyzes the conversion of PA into CDP-diacylglycerol. Fifth, CDP-diacylglycerol--glycerol-3-phosphate 3-phosphatidyltransferase synthesizes phosphatidylglycerophosphate (PGP). Sixth, phosphatidylglycerophosphatase and protein-tyrosine phosphatase dephosphorylates PGP to form phosphatidylglycerol (PG). Last, cardiolipin synthase catalyzes the synthesis of cardiolipin by transferring a phosphatidyl group from a second CDP-diacylglycerol to PG. It requires a divalent metal cation cofactor.

## References
PMID 16678169, PMID 21173190, PMID 22409430, PMID 18238778, PMID 24549054, PMID 7772607, PMID 14702039, PMID 17974005